Styrene degradation - Escherichia coli B C3029
KEGG pathway ecob00643
Organism: Escherichia coli B C3029 (Prokaryotes > Bacteria > Enterobacteria > Escherichia)
Projected from a reference pathway through KEGG orthologs, so not all of it need apply to this organism.
Class: Metabolism > Xenobiotics biodegradation and metabolism

[Reactions]
* Lactoyl-CoA => (S)-Lactate. Lactoyl-CoA + Acetate <=> (S)-Lactate + Acetyl-CoA (R05508, EC 2.8.3.1). Catalysed by propionate CoA-transferase: C3029_02725.
* Phenylacetaldehyde => Phenylacetic acid. Phenylacetaldehyde + NAD+ + H2O <=> Phenylacetic acid + NADH + H+ (R02536, EC 1.2.1.39). Catalysed by phenylacetaldehyde dehydrogenase: C3029_11365.

[Compounds on the reference map, across all species]
Fumarate; Acetoacetate; (S)-Lactate; Acrylic acid; Homogentisate; 2-Hydroxy-2,4-pentadienoate; Phenylacetaldehyde; Lactoyl-CoA; Propenoyl-CoA; 4-Maleylacetoacetate; 4-Fumarylacetoacetate; Acrylamide; Acrylonitrile; 2-Phenylacetamide; 3-Hydroxyphenylacetate; 2-Hydroxyphenylacetate; Styrene; Styrene-cis-2,3-dihydrodiol; 3-Vinylcatechol; Phenylacetic acid; 2-Hydroxy-6-oxoocta-2,4,7-trienoate; Phenylacetonitrile; (Z)-Phenylacetaldehyde oxime; (S)-2-Phenyloxirane

[Related pathways]
* Citrate cycle (TCA cycle); Phenylalanine metabolism; Benzoate degradation; Pyruvate metabolism; Propanoate metabolism
